A KEGG organism pathway
Organism: Micavibrio aeruginosavorus EPB (Prokaryotes > Bacteria > Bdellovibrionota > Micavibrio)
Genes are placed on KEGG's reference pathway by orthology. The organism may not use every step.
Only part of this genome's gene assignments is listed here.

## Reactions
* Glucosylceramide => N-Acylsphingosine. Glucosylceramide + H2O <=> D-Glucose + N-Acylsphingosine (R01498, EC 3.2.1.45). Catalysed by glucosylceramidase: A11S_1924.
* D-Glucosylsphingosine => Sphingosine. D-Glucosylsphingosine + H2O <=> D-Glucose + Sphingosine (R13178, EC 3.2.1.45). Catalysed by glucosylceramidase: A11S_1924.

Name of this pathway: Sphingolipid metabolism - Micavibrio aeruginosavorus EPB
KEGG pathway man00600
Class: Metabolism > Lipid metabolism
